One subsystem of AGORA2 Paeniclostridium sordellii 8483, a genome-scale metabolic model of Paeniclostridium sordellii 8483, version 2.01: 5 reactions and 5 genes.
Reactions are grouped by the subsystem they have in other AGORA2 strains.

- Coproporphyrinogen III + 2 H+ + O2 -> 2 CO2 + 2 H2O + Protoporphyrinogen IX in the cytoplasm. Coproporphyrinogen Oxidase (O2 Required) (EC 1.3.3.3), encoded by Paeniclostridium_sordellii_8483__.RAST.CDS.1036.
- L-Glutamate 1-semialdehyde <-> 5-Amino-4-oxopentanoate in the cytoplasm. glutamate-1-semialdehyde aminotransferase (EC 5.4.3.8), encoded by Paeniclostridium_sordellii_8483__.RAST.CDS.1978.
- 2 5-Amino-4-oxopentanoate -> 2 H2O + H+ + Porphobilinogen in the cytoplasm. Porphobilinogen Synthase (EC 4.2.1.24), encoded by Paeniclostridium_sordellii_8483__.RAST.CDS.1979.
- H2O + 4 Porphobilinogen -> Hydroxymethylbilane + 4 Ammonium in the cytoplasm. Hydroxymethylbilane Synthase (EC 2.5.1.61, 4.3.1.8), encoded by Paeniclostridium_sordellii_8483__.RAST.CDS.1981.
- Hydroxymethylbilane -> H2O + Uroporphyrinogen III in the cytoplasm. Uroporphyrinogen-Iii Synthase (EC 4.2.1.75), encoded by Paeniclostridium_sordellii_8483__.RAST.CDS.1980.

Genes: Paeniclostridium_sordellii_8483__.RAST.CDS.1036, Paeniclostridium_sordellii_8483__.RAST.CDS.1978, Paeniclostridium_sordellii_8483__.RAST.CDS.1981, Paeniclostridium_sordellii_8483__.RAST.CDS.1979, Paeniclostridium_sordellii_8483__.RAST.CDS.1980

Subsystem: Heme synthesis